Pathway: Sulfur cycle - Ferrigenium kumadai
KEGG pathway fku01320
Organism: Ferrigenium kumadai (Prokaryotes > Bacteria > Betaproteobacteria > Ferrigenium)
Genes are placed on KEGG's reference pathway by orthology. The organism may not use every step.
Class: Pathway map

[Reactions]
  Sulfate => Adenylyl sulfate. ATP + Sulfate <=> Diphosphate + Adenylyl sulfate (R00529, EC 2.7.7.4). Catalysed by sulfate adenylyltransferase subunit 1: cysN (FGKAn22_17880); sulfate adenylyltransferase subunit 2: cysD (FGKAn22_17890).
  3'-Phosphoadenylyl sulfate => Sulfite. Thioredoxin + 3'-Phosphoadenylyl sulfate <=> Thioredoxin disulfide + Sulfite + Adenosine 3',5'-bisphosphate (R02021, EC 1.8.4.8). Catalysed by phosphoadenosine phosphosulfate reductase: FGKAn22_17900.
  Sulfite => Hydrogen sulfide. Hydrogen sulfide + 3 NADP+ + 3 H2O <=> Sulfite + 3 NADPH + 3 H+ (R00858, EC 1.8.1.2). Catalysed by sulfite reductase (NADPH) hemoprotein beta-component: cysI (FGKAn22_17920).
  Hydrogen sulfide => L-Cysteine. O-Acetyl-L-serine + Hydrogen sulfide <=> L-Cysteine + Acetate (R00897, EC 2.5.1.47). Catalysed by cysteine synthase: cysK_1 (FGKAn22_18350), cysK_2 (FGKAn22_21870).

[Modules complete in this genome]
  Cysteine biosynthesis, serine => cysteine (M00021)
